One subsystem of AGORA2 Lactobacillus reuteri MM4 1A, a genome-scale metabolic model of Lactobacillus reuteri MM4 1A, version 2.01: 4 reactions and 3 genes.
Reactions are grouped by the subsystem they have in other AGORA2 strains.

1. fumarate reductase, EC 1.3.99.1
   Fumarate + Ubiquinol-8 => Ubiquinone-8 + Succinate  (cytoplasm)

2. Fumarase, EC 4.2.1.2
   Fumarate + H2O <=> L-malate  (cytoplasm)
   Genes: 548485.3.734_36.peg

3. malic enzyme (NAD), EC 1.1.1.38
   L-malate + NAD+ => CO2 + NADH + Pyruvate  (cytoplasm)
   Genes: 548485.3.peg.733

4. phosphoenolpyruvate carboxykinase, EC 4.1.1.49
   ATP + Oxaloacetate => ADP + CO2 + Phosphoenolpyruvate  (cytoplasm)
   Genes: 548485.3.1555_20.peg

Genes: 548485.3.734_36.peg, 548485.3.peg.733, 548485.3.1555_20.peg

Subsystem: Citric acid cycle